Pathway: Biosynthesis of secondary metabolites - Thermococcus celer (part 1 of 2)
KEGG pathway tce01110
Organism: Thermococcus celer (Prokaryotes > Archaea > Methanobacteriota > Thermococcus)
The steps and any description are KEGG's general ones. This genome's genes are matched to them by orthology.
Only part of this genome's gene assignments is listed here.
Class: Pathway map

C5 isoprenoid biosynthesis, mevalonate pathway, archaea (module M00849, complete in this genome)
1. Acetyl-CoA <=> Acetoacetyl-CoA. 2 Acetyl-CoA <=> CoA + Acetoacetyl-CoA (R00238, EC 2.3.1.9). Catalysed by acetyl-CoA C-acetyltransferase: A3L02_04570.
2. Acetoacetyl-CoA + Acetyl-CoA <=> (S)-3-Hydroxy-3-methylglutaryl-CoA. (S)-3-Hydroxy-3-methylglutaryl-CoA + CoA <=> Acetyl-CoA + H2O + Acetoacetyl-CoA (R01978, EC 2.3.3.10). Catalysed by hydroxymethylglutaryl-CoA synthase: A3L02_04565.
3. (S)-3-Hydroxy-3-methylglutaryl-CoA <=> (R)-Mevalonate. (R)-Mevalonate + CoA + 2 NADP+ <=> (S)-3-Hydroxy-3-methylglutaryl-CoA + 2 NADPH + 2 H+ (R02082, EC 1.1.1.34). Catalysed by hydroxymethylglutaryl-CoA reductase (NADPH): A3L02_09345.
4. (R)-Mevalonate <=> (R)-5-Phosphomevalonate. ATP + (R)-Mevalonate <=> ADP + (R)-5-Phosphomevalonate (R02245, EC 2.7.1.36). Catalysed by mevalonate kinase: A3L02_00090.
5. (R)-5-Phosphomevalonate <=> trans-Anhydromevalonate 5-phosphate. (R)-5-Phosphomevalonate <=> trans-Anhydromevalonate 5-phosphate + H2O (R12894, EC 4.2.1.182). Catalysed by phosphomecalonate degydratase small subunit: A3L02_02480; phosphomecalonate degydratase large subunit: A3L02_02475.
6. trans-Anhydromevalonate 5-phosphate <=> Isopentenyl phosphate. trans-Anhydromevalonate 5-phosphate <=> Isopentenyl phosphate + CO2 (R12895, EC 4.1.1.126). Catalysed by flavin prenyltransferase: A3L02_04065; anhydromevalonate phosphate decarboxylase: A3L02_09380.
7. From the product of step 3: (R)-Mevalonate <=> (R)-Mevalonate 3-phosphate. Reaction R10779.
8. (R)-Mevalonate 3-phosphate <=> (R)-Mevalonate 3,5-bisphosphate. Reaction R10780.
9. (R)-Mevalonate 3,5-bisphosphate <=> Isopentenyl phosphate. Reaction R10781.
10. Isopentenyl phosphate <=> Isopentenyl diphosphate. ATP + Isopentenyl phosphate <=> ADP + Isopentenyl diphosphate (R10093, EC 2.7.4.26). Catalysed by isopentenyl phosphate kinase: A3L02_00085.
11. Isopentenyl diphosphate <=> Dimethylallyl diphosphate (R01123, EC 5.3.3.2). Catalysed by isopentenyl-diphosphate Delta-isomerase: A3L02_00080.

Tryptophan biosynthesis, chorismate => tryptophan (module M00023, complete in this genome)
1. Chorismate <=> Anthranilate. Chorismate + Ammonia <=> Anthranilate + Pyruvate + H2O (R00985, EC 4.1.3.27). Catalysed by anthranilate synthase component I: A3L02_04675; anthranilate synthase component II: A3L02_04670. Alternatively: Chorismate + L-Glutamine <=> Anthranilate + Pyruvate + L-Glutamate (R00986, EC 4.1.3.27). Catalysed by anthranilate synthase component I: A3L02_04675; anthranilate synthase component II: A3L02_04670.
2. Anthranilate <=> N-(5-Phospho-D-ribosyl)anthranilate. N-(5-Phospho-D-ribosyl)anthranilate + Diphosphate <=> Anthranilate + 5-Phospho-alpha-D-ribose 1-diphosphate (R01073, EC 2.4.2.18). Catalysed by anthranilate phosphoribosyltransferase: A3L02_04680.
3. N-(5-Phospho-D-ribosyl)anthranilate <=> 1-(2-Carboxyphenylamino)-1-deoxy-D-ribulose 5-phosphate (R03509, EC 5.3.1.24). Catalysed by phosphoribosylanthranilate isomerase: A3L02_04665.
4. 1-(2-Carboxyphenylamino)-1-deoxy-D-ribulose 5-phosphate <=> Indoleglycerol phosphate. 1-(2-Carboxyphenylamino)-1-deoxy-D-ribulose 5-phosphate <=> Indoleglycerol phosphate + CO2 + H2O (R03508, EC 4.1.1.48). Catalysed by indole-3-glycerol phosphate synthase: A3L02_04685.
5. Indoleglycerol phosphate <=> L-Tryptophan. L-Serine + Indoleglycerol phosphate <=> L-Tryptophan + D-Glyceraldehyde 3-phosphate + H2O (R02722, EC 4.2.1.20). Catalysed by tryptophan synthase alpha chain: A3L02_04655; tryptophan synthase beta chain: A3L02_04660; tryptophan synthase beta chain: A3L02_10000.

dTDP-L-Rha biosynthesis, Glc-1P => dTDP-L-Rha (module M00793, complete in this genome)
1. D-Glucose 1-phosphate <=> dTDP-glucose. dTTP + D-Glucose 1-phosphate <=> Diphosphate + dTDP-glucose (R02328, EC 2.7.7.24). Catalysed by glucose-1-phosphate thymidylyltransferase: A3L02_01690, A3L02_01745; UDP-N-acetylglucosamine diphosphorylase / glucose-1-phosphate thymidylyltransferase / UDP-N-acetylgalactosamine diphosphorylase / glucosamine-1-phosphate N-acetyltransferase / galactosamine-1-phosphate N-acetyltransferase: A3L02_09590.
2. dTDP-glucose <=> dTDP-4-oxo-6-deoxy-D-glucose. dTDP-glucose <=> dTDP-4-oxo-6-deoxy-D-glucose + H2O (R06513, EC 4.2.1.46). Catalysed by dTDP-glucose 4,6-dehydratase: A3L02_01750.
3. dTDP-4-oxo-6-deoxy-D-glucose <=> dTDP-4-dehydro-beta-L-rhamnose (R06514, EC 5.1.3.13). Catalysed by dTDP-4-dehydrorhamnose 3,5-epimerase: A3L02_01755.
4. dTDP-4-dehydro-beta-L-rhamnose <=> dTDP-L-rhamnose. dTDP-L-rhamnose + NADP+ <=> dTDP-4-dehydro-beta-L-rhamnose + NADPH + H+ (R02777, EC 1.1.1.133). Catalysed by dTDP-4-dehydrorhamnose reductase: A3L02_01770.

C10-C20 isoprenoid biosynthesis, bacteria (module M00364, complete in this genome)
1. Dimethylallyl diphosphate + Isopentenyl diphosphate <=> Geranyl diphosphate. Dimethylallyl diphosphate + Isopentenyl diphosphate <=> Diphosphate + Geranyl diphosphate (R01658, EC 2.5.1.1). Catalysed by geranylgeranyl diphosphate synthase, type I: A3L02_00070.
2. Geranyl diphosphate + Isopentenyl diphosphate <=> trans,trans-Farnesyl diphosphate. Geranyl diphosphate + Isopentenyl diphosphate <=> Diphosphate + trans,trans-Farnesyl diphosphate (R02003, EC 2.5.1.10). Catalysed by geranylgeranyl diphosphate synthase, type I: A3L02_00070.
3. trans,trans-Farnesyl diphosphate + Isopentenyl diphosphate <=> Geranylgeranyl diphosphate. trans,trans-Farnesyl diphosphate + Isopentenyl diphosphate <=> Diphosphate + Geranylgeranyl diphosphate (R02061, EC 2.5.1.29). Catalysed by geranylgeranyl diphosphate synthase, type I: A3L02_00070.

Histidine biosynthesis, PRPP => histidine (module M00026, partly present)
1. 5-Phospho-alpha-D-ribose 1-diphosphate <=> 1-(5-Phospho-D-ribosyl)-ATP. 1-(5-Phospho-D-ribosyl)-ATP + Diphosphate <=> ATP + 5-Phospho-alpha-D-ribose 1-diphosphate (R01071, EC 2.4.2.17). Catalysed by ATP phosphoribosyltransferase: A3L02_02925.
2. 1-(5-Phospho-D-ribosyl)-ATP <=> Phosphoribosyl-AMP. 1-(5-Phospho-D-ribosyl)-ATP + H2O <=> Phosphoribosyl-AMP + Diphosphate (R04035, EC 3.6.1.31). Catalysed by phosphoribosyl-AMP cyclohydrolase / phosphoribosyl-ATP pyrophosphohydrolase: A3L02_02955.
3. Phosphoribosyl-AMP <=> 5-(5-Phospho-D-ribosylaminoformimino)-1-(5-phosphoribosyl)-imidazole-4-carboxamide. Phosphoribosyl-AMP + H2O <=> 5-(5-Phospho-D-ribosylaminoformimino)-1-(5-phosphoribosyl)-imidazole-4-carboxamide (R04037, EC 3.5.4.19). Catalysed by phosphoribosyl-AMP cyclohydrolase / phosphoribosyl-ATP pyrophosphohydrolase: A3L02_02955.
4. 5-(5-Phospho-D-ribosylaminoformimino)-1-(5-phosphoribosyl)-imidazole-4-carboxamide <=> N-(5'-Phospho-D-1'-ribulosylformimino)-5-amino-1-(5''-phospho-D-ribosyl)-4-imidazolecarboxamide (R04640, EC 5.3.1.16). Catalysed by phosphoribosylformimino-5-aminoimidazole carboxamide ribotide isomerase: A3L02_02945.
5. N-(5'-Phospho-D-1'-ribulosylformimino)-5-amino-1-(5''-phospho-D-ribosyl)-4-imidazolecarboxamide <=> D-erythro-1-(Imidazol-4-yl)glycerol 3-phosphate. N-(5'-Phospho-D-1'-ribulosylformimino)-5-amino-1-(5''-phospho-D-ribosyl)-4-imidazolecarboxamide + L-Glutamine <=> D-erythro-1-(Imidazol-4-yl)glycerol 3-phosphate + 1-(5'-Phosphoribosyl)-5-amino-4-imidazolecarboxamide + L-Glutamate (R04558, EC 4.3.2.10). Catalysed by imidazole glycerol-phosphate synthase subunit HisF: A3L02_02950; imidazole glycerol-phosphate synthase subunit HisH: A3L02_02940.
6. D-erythro-1-(Imidazol-4-yl)glycerol 3-phosphate <=> 3-(Imidazol-4-yl)-2-oxopropyl phosphate. D-erythro-1-(Imidazol-4-yl)glycerol 3-phosphate <=> 3-(Imidazol-4-yl)-2-oxopropyl phosphate + H2O (R03457, EC 4.2.1.19). Catalysed by imidazoleglycerol-phosphate dehydratase: A3L02_02935.
7. 3-(Imidazol-4-yl)-2-oxopropyl phosphate <=> L-Histidinol phosphate. L-Histidinol phosphate + 2-Oxoglutarate <=> 3-(Imidazol-4-yl)-2-oxopropyl phosphate + L-Glutamate (R03243, EC 2.6.1.9). Catalysed by histidinol-phosphate aminotransferase: A3L02_02960, A3L02_03955.
8. L-Histidinol phosphate <=> L-Histidinol. Reaction R03013.
9. L-Histidinol <=> L-Histidinal. L-Histidinol + NAD+ <=> L-Histidinal + NADH + H+ (R03012, EC 1.1.1.23). Catalysed by histidinol dehydrogenase: A3L02_02930.
10. L-Histidinal <=> L-Histidine. L-Histidinal + H2O + NAD+ <=> L-Histidine + NADH + H+ (R01163, EC 1.1.1.23). Catalysed by histidinol dehydrogenase: A3L02_02930.

Riboflavin biosynthesis, plants and bacteria, GTP => riboflavin/FMN/FAD (module M00125, partly present)
1. GTP <=> 2,5-Diamino-6-(5-phospho-D-ribosylamino)pyrimidin-4(3H)-one. GTP + 4 H2O <=> Formate + 2,5-Diamino-6-(5-phospho-D-ribosylamino)pyrimidin-4(3H)-one + 2 Orthophosphate (R00425, EC 3.5.4.25). Catalysed by 3,4-dihydroxy 2-butanone 4-phosphate synthase / GTP cyclohydrolase II: A3L02_01505.
2. 2,5-Diamino-6-(5-phospho-D-ribosylamino)pyrimidin-4(3H)-one <=> 5-Amino-6-(5'-phosphoribosylamino)uracil. 2,5-Diamino-6-(5-phospho-D-ribosylamino)pyrimidin-4(3H)-one + H2O <=> 5-Amino-6-(5'-phosphoribosylamino)uracil + Ammonia (R03459, EC 3.5.4.26). Catalysed by diaminohydroxyphosphoribosylaminopyrimidine deaminase / 5-amino-6-(5-phosphoribosylamino)uracil reductase: A3L02_01495.
3. 5-Amino-6-(5'-phosphoribosylamino)uracil <=> 5-Amino-6-(5'-phospho-D-ribitylamino)uracil. 5-Amino-6-(5'-phospho-D-ribitylamino)uracil + NADP+ <=> 5-Amino-6-(5'-phosphoribosylamino)uracil + NADPH + H+ (R03458, EC 1.1.1.193). Catalysed by diaminohydroxyphosphoribosylaminopyrimidine deaminase / 5-amino-6-(5-phosphoribosylamino)uracil reductase: A3L02_01495.
4. 5-Amino-6-(5'-phospho-D-ribitylamino)uracil <=> 5-Amino-6-(1-D-ribitylamino)uracil. Reaction R07280.
5. New starting compound: D-Ribulose 5-phosphate <=> L-3,4-Dihydroxybutan-2-one 4-phosphate. D-Ribulose 5-phosphate <=> L-3,4-Dihydroxybutan-2-one 4-phosphate + Formate (R07281, EC 4.1.99.12). Catalysed by 3,4-dihydroxy 2-butanone 4-phosphate synthase / GTP cyclohydrolase II: A3L02_01505.
6. 5-Amino-6-(1-D-ribitylamino)uracil + L-3,4-Dihydroxybutan-2-one 4-phosphate <=> 6,7-Dimethyl-8-(D-ribityl)lumazine. 5-Amino-6-(1-D-ribitylamino)uracil + L-3,4-Dihydroxybutan-2-one 4-phosphate <=> 6,7-Dimethyl-8-(D-ribityl)lumazine + 2 H2O + Orthophosphate (R04457, EC 2.5.1.78). Catalysed by 6,7-dimethyl-8-ribityllumazine synthase: ribH (A3L02_01510).
7. 6,7-Dimethyl-8-(D-ribityl)lumazine <=> Riboflavin. 2 6,7-Dimethyl-8-(D-ribityl)lumazine <=> Riboflavin + 5-Amino-6-(1-D-ribitylamino)uracil (R00066, EC 2.5.1.9). Catalysed by riboflavin synthase: A3L02_01500.
8. Riboflavin <=> FMN. Reaction R00549.
9. FMN <=> FAD. ATP + FMN <=> Diphosphate + FAD (R00161, EC 2.7.7.2). Catalysed by FAD synthetase: A3L02_05710.

Shikimate pathway, phosphoenolpyruvate + erythrose-4P => chorismate (module M00022, partly present)
1. Phosphoenolpyruvate + D-Erythrose 4-phosphate <=> 2-Dehydro-3-deoxy-D-arabino-heptonate 7-phosphate. Reaction R01826.
2. 2-Dehydro-3-deoxy-D-arabino-heptonate 7-phosphate <=> 3-Dehydroquinate. 2-Dehydro-3-deoxy-D-arabino-heptonate 7-phosphate <=> 3-Dehydroquinate + Orthophosphate (R03083, EC 4.2.3.4). Catalysed by 3-dehydroquinate synthase: A3L02_04710.
3. 3-Dehydroquinate <=> 3-Dehydroshikimate. 3-Dehydroquinate <=> 3-Dehydroshikimate + H2O (R03084, EC 4.2.1.10). Catalysed by 3-dehydroquinate dehydratase I: A3L02_04715.
4. 3-Dehydroshikimate <=> Shikimate. Shikimate + NADP+ <=> 3-Dehydroshikimate + NADPH + H+ (R02413, EC 1.1.1.25). Catalysed by shikimate dehydrogenase: A3L02_04720.
5. Shikimate <=> Shikimate 3-phosphate. ATP + Shikimate <=> ADP + Shikimate 3-phosphate (R02412, EC 2.7.1.71). Catalysed by shikimate kinase: A3L02_04725.
6. Shikimate 3-phosphate <=> 5-O-(1-Carboxyvinyl)-3-phosphoshikimate. Phosphoenolpyruvate + Shikimate 3-phosphate <=> Orthophosphate + 5-O-(1-Carboxyvinyl)-3-phosphoshikimate (R03460, EC 2.5.1.19). Catalysed by 3-phosphoshikimate 1-carboxyvinyltransferase: A3L02_04730.
7. 5-O-(1-Carboxyvinyl)-3-phosphoshikimate <=> Chorismate. 5-O-(1-Carboxyvinyl)-3-phosphoshikimate <=> Chorismate + Orthophosphate (R01714, EC 4.2.3.5). Catalysed by chorismate synthase: A3L02_04735.

Further reactions
  Pyruvate <=> (S)-2-Acetolactate. (S)-2-Acetolactate + CO2 <=> 2 Pyruvate (R00226, EC 2.2.1.6). Catalysed by acetolactate synthase I/III small subunit: A3L02_04780.
  2-Oxobutanoate <=> (S)-2-Aceto-2-hydroxybutanoate. Pyruvate + 2-Oxobutanoate <=> (S)-2-Aceto-2-hydroxybutanoate + CO2 (R08648, EC 2.2.1.6). Catalysed by acetolactate synthase I/III small subunit: A3L02_04780.
  L-Glutamate <=> L-Glutamyl-tRNA(Glu). tRNA(Glu) + L-Glutamate + ATP <=> L-Glutamyl-tRNA(Glu) + Diphosphate + AMP (R05578, EC 6.1.1.17). Catalysed by glutamyl-tRNA synthetase: gltX (A3L02_09670).
  D-Ribulose 1,5-bisphosphate <=> 2-Phosphoglycolate + 3-Phospho-D-glycerate. D-Ribulose 1,5-bisphosphate + Oxygen <=> 3-Phospho-D-glycerate + 2-Phosphoglycolate (R03140, EC 4.1.1.39). Catalysed by ribulose-bisphosphate carboxylase large chain: A3L02_05630.
  2-Phosphoglycolate <=> Glycolate. 2-Phosphoglycolate + H2O <=> Glycolate + Orthophosphate (R01334, EC 3.1.3.18). Catalysed by phosphoglycolate phosphatase: A3L02_00130.
  Glyoxylate + L-Glutamate <=> 2-Oxoglutarate + Glycine. Glycine + 2-Oxoglutarate <=> Glyoxylate + L-Glutamate (R00372, EC 2.6.1.-). Catalysed by 2-aminoadipate transaminase: A3L02_04535.
  Glycine <=> L-Serine. 5,10-Methylenetetrahydrofolate + Glycine + H2O <=> Tetrahydrofolate + L-Serine (R00945, EC 2.1.2.1). Catalysed by glycine hydroxymethyltransferase: A3L02_05310.
  Hydroxypyruvate <=> D-Glycerate. D-Glycerate + NAD+ <=> Hydroxypyruvate + NADH + H+ (R01388, EC 1.1.1.26). Catalysed by glyoxylate reductase: A3L02_02200, A3L02_03280.
  Glycine <=> Ammonia. Glycine + Tetrahydrofolate + NAD+ <=> 5,10-Methylenetetrahydrofolate + Ammonia + CO2 + NADH + H+ (R01221, EC 1.4.1.27). Catalysed by glycine cleavage system P protein (glycine dehydrogenase) subunit 1: A3L02_09760; glycine cleavage system P protein (glycine dehydrogenase) subunit 2: A3L02_09765; glycine cleavage system T protein (aminomethyltransferase): A3L02_06725; glycine cleavage system H protein: A3L02_04825.
  4-Hydroxy-3-polyprenylbenzoate <=> 2-Polyprenylphenol. 2-Polyprenylphenol + CO2 <=> 4-Hydroxy-3-polyprenylbenzoate (R04985, EC 4.1.1.98). Catalysed by flavin prenyltransferase: A3L02_04065.
  D-Fructose 6-phosphate <=> D-Mannose 6-phosphate. D-Mannose 6-phosphate <=> D-Fructose 6-phosphate (R00772, EC 5.3.1.8). Catalysed by mannose-1-phosphate guanylyltransferase / mannose-6-phosphate isomerase: cpsB (A3L02_00535).
  D-Mannose 6-phosphate <=> D-Mannose 1-phosphate (R01818, EC 5.4.2.8). Catalysed by phosphomannomutase / phosphoglucomutase: A3L02_00545.
  D-Mannose 1-phosphate <=> GDP-mannose. GTP + D-Mannose 1-phosphate <=> Diphosphate + GDP-mannose (R00885, EC 2.7.7.13). Catalysed by mannose-1-phosphate guanylyltransferase: A3L02_04075, A3L02_09690; mannose-1-phosphate guanylyltransferase / mannose-6-phosphate isomerase: cpsB.
  Indoleglycerol phosphate <=> Indole. Indoleglycerol phosphate <=> Indole + D-Glyceraldehyde 3-phosphate (R02340, EC 4.2.1.20). Catalysed by tryptophan synthase alpha chain: A3L02_04655; tryptophan synthase beta chain: A3L02_04660; tryptophan synthase beta chain: A3L02_10000.
  L-Methionine <=> S-Adenosyl-L-methionine. Orthophosphate + Diphosphate + S-Adenosyl-L-methionine <=> ATP + L-Methionine + H2O (R00177, EC 2.5.1.6). Catalysed by S-adenosylmethionine synthetase: A3L02_02235.
  ADP-glucose <=> Amylose. ADP-glucose + Amylose <=> ADP + Amylose (R02421, EC 2.4.1.242). Catalysed by glycogen synthase: A3L02_08145.
  Amylose <=> Starch (R02110, EC 2.4.1.18). Catalysed by 1,4-alpha-glucan branching enzyme: A3L02_09975.
  Ammonia <=> L-Glutamine. ATP + L-Glutamate + Ammonia <=> ADP + Orthophosphate + L-Glutamine (R00253, EC 6.3.1.2). Catalysed by glutamine synthetase: A3L02_08010.
  Carbamoyl phosphate <=> L-Citrulline. Carbamoyl phosphate + L-Ornithine <=> Orthophosphate + L-Citrulline (R01398, EC 2.1.3.3). Catalysed by ornithine carbamoyltransferase: A3L02_09180.
  3-Methyl-2-oxobutanoic acid <=> 2-Dehydropantoate. 5,10-Methylenetetrahydrofolate + 3-Methyl-2-oxobutanoic acid + H2O <=> Tetrahydrofolate + 2-Dehydropantoate (R01226, EC 2.1.2.11). Catalysed by 3-methyl-2-oxobutanoate hydroxymethyltransferase: A3L02_03765.
  2-Dehydropantoate <=> (R)-Pantoate. (R)-Pantoate + NADP+ <=> 2-Dehydropantoate + NADPH + H+ (R02472, EC 1.1.1.169). Catalysed by 2-dehydropantoate 2-reductase: A3L02_06860.
  L-Aspartate <=> beta-Alanine. L-Aspartate <=> beta-Alanine + CO2 (R00489, EC 4.1.1.11). Catalysed by tyrosine decarboxylase / aspartate 1-decarboxylase: A3L02_07045.
  L-Aspartate 4-semialdehyde <=> L-Homoserine. L-Homoserine + NAD+ <=> L-Aspartate 4-semialdehyde + NADH + H+ (R01773, EC 1.1.1.3). Catalysed by homoserine dehydrogenase: A3L02_01055.
  L-Aspartate 4-semialdehyde <=> L-Homoserine. L-Homoserine + NADP+ <=> L-Aspartate 4-semialdehyde + NADPH + H+ (R01775, EC 1.1.1.3). Catalysed by homoserine dehydrogenase: A3L02_01055.
  O-Phospho-L-homoserine <=> L-Threonine. O-Phospho-L-homoserine + H2O <=> L-Threonine + Orthophosphate (R01466, EC 4.2.3.1). Catalysed by threonine synthase: A3L02_00105, A3L02_03195, A3L02_05995, A3L02_09925.
  Chorismate <=> Prephenate (R01715, EC 5.4.99.5). Catalysed by chorismate mutase: A3L02_04740.
  Phenylpyruvate <=> L-Phenylalanine. L-Phenylalanine + 2-Oxoglutarate <=> Phenylpyruvate + L-Glutamate (R00694, EC 2.6.1.1, 2.6.1.9). Catalysed by aspartate aminotransferase: A3L02_04745, A3L02_05740; histidinol-phosphate aminotransferase: A3L02_02960, A3L02_03955.
  Malonyl-CoA <=> Dodecanoyl-[acyl-carrier protein]. Malonyl-CoA + Acetyl-CoA <=> Dodecanoyl-[acyl-carrier protein] (R11671). Catalysed by 3-oxoacyl-[acyl-carrier protein] reductase: A3L02_03120, A3L02_03830, A3L02_09015.
  L-Aspartate <=> Oxaloacetate. L-Aspartate + 2-Oxoglutarate <=> Oxaloacetate + L-Glutamate (R00355, EC 2.6.1.1). Catalysed by aspartate aminotransferase: A3L02_04745, A3L02_05740.
  Glycerone phosphate <=> sn-Glycerol 1-phosphate. sn-Glycerol 1-phosphate + NAD+ <=> Glycerone phosphate + NADH + H+ (R05679, EC 1.1.1.261). Catalysed by glycerol-1-phosphate dehydrogenase [NAD(P)+]: egsA (A3L02_04980).
  sn-Glycerol 1-phosphate <=> 3-(O-Geranylgeranyl)-sn-glycerol 1-phosphate. Geranylgeranyl diphosphate + sn-Glycerol 1-phosphate <=> Diphosphate + 3-(O-Geranylgeranyl)-sn-glycerol 1-phosphate (R04158, EC 2.5.1.41). Catalysed by phosphoglycerol geranylgeranyltransferase: A3L02_05075.
